Pathway: Biosynthesis of cofactors - Calothrix sp. PCC 6303 (part 2 of 2)
KEGG pathway calt01240
Organism: Calothrix sp. PCC 6303 (Prokaryotes > Bacteria > Cyanobacteriota > Calothrix)
The steps and any description are KEGG's general ones. This genome's genes are matched to them by orthology.

Riboflavin biosynthesis, plants and bacteria, GTP => riboflavin/FMN/FAD (module M00125, partly present)
7. 6,7-Dimethyl-8-(D-ribityl)lumazine => Riboflavin. 2 6,7-Dimethyl-8-(D-ribityl)lumazine <=> Riboflavin + 5-Amino-6-(1-D-ribitylamino)uracil (R00066, EC 2.5.1.9). Catalysed by riboflavin synthase: Cal6303_5050.
8. Riboflavin => FMN. ATP + Riboflavin <=> ADP + FMN (R00549, EC 2.7.1.26). Catalysed by riboflavin kinase / FMN adenylyltransferase: Cal6303_4230.
9. FMN => FAD. ATP + FMN <=> Diphosphate + FAD (R00161, EC 2.7.7.2). Catalysed by riboflavin kinase / FMN adenylyltransferase: Cal6303_4230.

Cobalamin biosynthesis, cobyrinate a,c-diamide => cobalamin (module M00122, partly present)
1. Cob(II)yrinate a,c diamide => Adenosyl cobyrinate a,c diamide. 2 ATP + 2 Cob(II)yrinate a,c diamide + [Reduced NADPH---hemoprotein reductase] <=> 2 Triphosphate + 2 Adenosyl cobyrinate a,c diamide + [Oxidized NADPH---hemoprotein reductase] (R12184, EC 2.5.1.17). Catalysed by cob(I)alamin adenosyltransferase: Cal6303_4704; cob(I)alamin adenosyltransferase: Cal6303_4689, Cal6303_5541.
2. Adenosyl cobyrinate a,c diamide => Adenosyl cobyrinate hexaamide. Adenosyl cobyrinate a,c diamide + 4 L-Glutamine + 4 ATP + 4 H2O <=> Adenosyl cobyrinate hexaamide + 4 L-Glutamate + 4 Orthophosphate + 4 ADP (R05225, EC 6.3.5.10). Catalysed by adenosylcobyric acid synthase: Cal6303_0068.
3. Adenosyl cobyrinate hexaamide => Adenosyl cobinamide. ATP + Adenosyl cobyrinate hexaamide + (R)-1-Aminopropan-2-ol <=> ADP + Orthophosphate + Adenosyl cobinamide (R07302, EC 6.3.1.10). Catalysed by adenosylcobinamide-phosphate synthase: Cal6303_5345.
4. Adenosyl cobinamide => Adenosyl cobinamide phosphate. Adenosyl cobinamide + ATP <=> Adenosyl cobinamide phosphate + ADP (R05221, EC 2.7.1.156). Catalysed by adenosylcobinamide kinase / adenosylcobinamide-phosphate guanylyltransferase: Cal6303_3137. Alternatively: Adenosyl cobinamide + GTP <=> Adenosyl cobinamide phosphate + GDP (R06558, EC 2.7.1.156). Catalysed by adenosylcobinamide kinase / adenosylcobinamide-phosphate guanylyltransferase: Cal6303_3137.
- Alternative to steps 3-4: Adenosyl cobyrinate hexaamide => Adenosyl cobinamide phosphate. Adenosyl cobyrinate hexaamide + D-1-Aminopropan-2-ol O-phosphate + ATP <=> Adenosyl cobinamide phosphate + ADP + Orthophosphate (R06529, EC 6.3.1.10). Catalysed by adenosylcobinamide-phosphate synthase: Cal6303_5345.
5. Adenosyl cobinamide phosphate => Adenosine-GDP-cobinamide. Adenosyl cobinamide phosphate + GTP <=> Adenosine-GDP-cobinamide + Diphosphate (R05222, EC 2.7.7.62). Catalysed by adenosylcobinamide kinase / adenosylcobinamide-phosphate guanylyltransferase: Cal6303_3137.
6. New starting compound: Dimethylbenzimidazole => N1-(5-Phospho-alpha-D-ribosyl)-5,6-dimethylbenzimidazole. Reaction R04148. No gene is listed for this step.
7. N1-(5-Phospho-alpha-D-ribosyl)-5,6-dimethylbenzimidazole => alpha-Ribazole. Reaction R04594. No gene is listed for this step.
8. Adenosine-GDP-cobinamide + alpha-Ribazole => Cobamide coenzyme. Cobamide coenzyme + GMP <=> Adenosine-GDP-cobinamide + alpha-Ribazole (R05223, EC 2.7.8.26). Catalysed by adenosylcobinamide-GDP ribazoletransferase: Cal6303_3726.

Pimeloyl-ACP biosynthesis, BioC-BioH pathway, malonyl-ACP => pimeloyl-ACP (module M00572, partly present)
1. Malonyl-[acyl-carrier protein] => Malonyl-[acp] methyl ester. Reaction R09543. No gene is listed for this step.
2. Malonyl-[acp] methyl ester => 3-Ketoglutaryl-[acp] methyl ester. Malonyl-[acp] methyl ester + Malonyl-[acyl-carrier protein] <=> 3-Ketoglutaryl-[acp] methyl ester + CO2 + Acyl-carrier protein (R10115, EC 2.3.1.179). Catalysed by 3-oxoacyl-[acyl-carrier-protein] synthase II: Cal6303_4601, Cal6303_5000.
3. 3-Ketoglutaryl-[acp] methyl ester => 3-Hydroxyglutaryl-[acp] methyl ester. 3-Ketoglutaryl-[acp] methyl ester + NADPH + H+ <=> 3-Hydroxyglutaryl-[acp] methyl ester + NADP+ (R10116, EC 1.1.1.100). Catalysed by 3-oxoacyl-[acyl-carrier protein] reductase: Cal6303_1488.
4. 3-Hydroxyglutaryl-[acp] methyl ester => Enoylglutaryl-[acp] methyl ester. 3-Hydroxyglutaryl-[acp] methyl ester <=> Enoylglutaryl-[acp] methyl ester + H2O (R10117, EC 4.2.1.59). Catalysed by 3-hydroxyacyl-[acyl-carrier-protein] dehydratase: Cal6303_5407.
5. Enoylglutaryl-[acp] methyl ester => Glutaryl-[acp] methyl ester. Enoylglutaryl-[acp] methyl ester + NADPH + H+ <=> Glutaryl-[acp] methyl ester + NADP+ (R10118, EC 1.3.1.10). Catalysed by enoyl-[acyl-carrier protein] reductase I: Cal6303_3272.
6. Glutaryl-[acp] methyl ester => 3-Ketopimeloyl-[acp] methyl ester. Glutaryl-[acp] methyl ester + Malonyl-[acyl-carrier protein] <=> 3-Ketopimeloyl-[acp] methyl ester + CO2 + Acyl-carrier protein (R10119, EC 2.3.1.179). Catalysed by 3-oxoacyl-[acyl-carrier-protein] synthase II: Cal6303_4601, Cal6303_5000.
7. 3-Ketopimeloyl-[acp] methyl ester => 3-Hydroxypimeloyl-[acp] methyl ester. 3-Ketopimeloyl-[acp] methyl ester + NADPH + H+ <=> 3-Hydroxypimeloyl-[acp] methyl ester + NADP+ (R10120, EC 1.1.1.100). Catalysed by 3-oxoacyl-[acyl-carrier protein] reductase: Cal6303_1488.
8. 3-Hydroxypimeloyl-[acp] methyl ester => Enoylpimeloyl-[acp] methyl ester. 3-Hydroxypimeloyl-[acp] methyl ester <=> Enoylpimeloyl-[acp] methyl ester + H2O (R10121, EC 4.2.1.59). Catalysed by 3-hydroxyacyl-[acyl-carrier-protein] dehydratase: Cal6303_5407.
9. Enoylpimeloyl-[acp] methyl ester => Pimeloyl-[acyl-carrier protein] methyl ester. Enoylpimeloyl-[acp] methyl ester + NADPH + H+ <=> Pimeloyl-[acyl-carrier protein] methyl ester + NADP+ (R10122, EC 1.3.1.10). Catalysed by enoyl-[acyl-carrier protein] reductase I: Cal6303_3272.
10. Pimeloyl-[acyl-carrier protein] methyl ester => Pimeloyl-[acyl-carrier protein]. Reaction R09725. No gene is listed for this step.

De novo pyrimidine biosynthesis, glutamine (+ PRPP) => UMP (module M00051, partly present)
1. L-Glutamine => Carbamoyl phosphate. 2 ATP + L-Glutamine + HCO3- + H2O <=> 2 ADP + Orthophosphate + L-Glutamate + Carbamoyl phosphate (R00575, EC 6.3.5.5). Catalysed by carbamoyl-phosphate synthase large subunit: Cal6303_4660; carbamoyl-phosphate synthase small subunit: Cal6303_1530.
2. Carbamoyl phosphate => N-Carbamoyl-L-aspartate. Carbamoyl phosphate + L-Aspartate <=> Orthophosphate + N-Carbamoyl-L-aspartate (R01397, EC 2.1.3.2). Catalysed by aspartate carbamoyltransferase catalytic subunit: Cal6303_1232.
3. N-Carbamoyl-L-aspartate => (S)-Dihydroorotate. (S)-Dihydroorotate + H2O <=> N-Carbamoyl-L-aspartate (R01993, EC 3.5.2.3). Catalysed by dihydroorotase: Cal6303_4271, Cal6303_4948.
4. (S)-Dihydroorotate => Orotate. (S)-Dihydroorotate + Quinone <=> Orotate + Hydroquinone (R01868, EC 1.3.5.2). Catalysed by dihydroorotate dehydrogenase: Cal6303_5332.
5. Orotate + 5-Phospho-alpha-D-ribose 1-diphosphate => Orotidine 5'-phosphate. Orotidine 5'-phosphate + Diphosphate <=> Orotate + 5-Phospho-alpha-D-ribose 1-diphosphate (R01870, EC 2.4.2.10). Catalysed by orotate phosphoribosyltransferase: Cal6303_0667.
6. Orotidine 5'-phosphate => UMP. Orotidine 5'-phosphate <=> UMP + CO2 (R00965, EC 4.1.1.23). Catalysed by orotidine-5'-phosphate decarboxylase: Cal6303_5097.

Thiamine biosynthesis, prokaryotes, AIR (+ DXP/tyrosine) => TMP/TPP (module M00127, partly present)
1. Sulfur-carrier protein => Adenylyl-[sulfur-carrier protein]. Reaction R07459. No gene is listed for this step.
2. Adenylyl-[sulfur-carrier protein] => Thiocarboxy-[sulfur-carrier protein]. Reaction R07461. No gene is listed for this step.
3. New starting compound: L-Tyrosine => Iminoglycine. Reaction R10246. No gene is listed for this step.
4. 1-Deoxy-D-xylulose 5-phosphate + Iminoglycine + Thiocarboxy-[sulfur-carrier protein] => 2-[(2R,5Z)-2-Carboxy-4-methylthiazol-5(2H)-ylidene]ethyl phosphate. 1-Deoxy-D-xylulose 5-phosphate + Iminoglycine + Thiocarboxy-[sulfur-carrier protein] <=> 2-[(2R,5Z)-2-Carboxy-4-methylthiazol-5(2H)-ylidene]ethyl phosphate + Sulfur-carrier protein + 2 H2O (R10247, EC 2.8.1.10). Catalysed by thiazole synthase: Cal6303_1974.
5. 2-[(2R,5Z)-2-Carboxy-4-methylthiazol-5(2H)-ylidene]ethyl phosphate => 2-(2-Carboxy-4-methylthiazol-5-yl)ethyl phosphate. Reaction R09977. No gene is listed for this step.
6. New starting compound: Aminoimidazole ribotide => 4-Amino-2-methyl-5-(phosphooxymethyl)pyrimidine. Aminoimidazole ribotide + S-Adenosyl-L-methionine <=> 4-Amino-2-methyl-5-(phosphooxymethyl)pyrimidine + 5'-Deoxyadenosine + L-Methionine + Formate + CO (R03472, EC 4.1.99.17). Catalysed by phosphomethylpyrimidine synthase: Cal6303_0630.
7. 4-Amino-2-methyl-5-(phosphooxymethyl)pyrimidine => 4-Amino-5-hydroxymethyl-2-methylpyrimidine diphosphate. ATP + 4-Amino-2-methyl-5-(phosphooxymethyl)pyrimidine <=> ADP + 4-Amino-5-hydroxymethyl-2-methylpyrimidine diphosphate (R04509, EC 2.7.4.7). Catalysed by hydroxymethylpyrimidine/phosphomethylpyrimidine kinase: Cal6303_1583.
8. 4-Amino-5-hydroxymethyl-2-methylpyrimidine diphosphate + 2-(2-Carboxy-4-methylthiazol-5-yl)ethyl phosphate => Thiamin monophosphate. 4-Amino-5-hydroxymethyl-2-methylpyrimidine diphosphate + 2-(2-Carboxy-4-methylthiazol-5-yl)ethyl phosphate <=> Thiamin monophosphate + Diphosphate + CO2 (R10712, EC 2.5.1.3). Catalysed by thiamine-phosphate pyrophosphorylase: Cal6303_3843.
9. Thiamin monophosphate => Thiamin diphosphate. ATP + Thiamin monophosphate <=> ADP + Thiamin diphosphate (R00617, EC 2.7.4.16). Catalysed by thiamine-monophosphate kinase: Cal6303_4017.

Pantothenate biosynthesis, valine/L-aspartate => pantothenate (module M00119, partly present)
1. L-Valine <=> 3-Methyl-2-oxobutanoic acid. L-Valine + 2-Oxoglutarate <=> 3-Methyl-2-oxobutanoic acid + L-Glutamate (R01214, EC 2.6.1.42). Catalysed by branched-chain amino acid aminotransferase: Cal6303_5497.
2. 3-Methyl-2-oxobutanoic acid => 2-Dehydropantoate. 5,10-Methylenetetrahydrofolate + 3-Methyl-2-oxobutanoic acid + H2O <=> Tetrahydrofolate + 2-Dehydropantoate (R01226, EC 2.1.2.11). Catalysed by 3-methyl-2-oxobutanoate hydroxymethyltransferase: Cal6303_3047.
3. 2-Dehydropantoate => (R)-Pantoate. Reaction R02472. No gene is listed for this step.
4. New starting compound: L-Aspartate => beta-Alanine. L-Aspartate <=> beta-Alanine + CO2 (R00489, EC 4.1.1.11). Catalysed by aspartate 1-decarboxylase: Cal6303_4295.
5. (R)-Pantoate + beta-Alanine => Pantothenate. ATP + (R)-Pantoate + beta-Alanine <=> AMP + Diphosphate + Pantothenate (R02473, EC 6.3.2.1). Catalysed by pantoate ligase / CMP/dCMP kinase: Cal6303_1434.

C1-unit interconversion, prokaryotes (module M00140, partly present)
1. Tetrahydrofolate => 5,10-Methylenetetrahydrofolate. 5,10-Methylenetetrahydrofolate + Glycine + H2O <=> Tetrahydrofolate + L-Serine (R00945, EC 2.1.2.1). Catalysed by glycine hydroxymethyltransferase: Cal6303_3219.
2. 5,10-Methylenetetrahydrofolate <=> 5,10-Methenyltetrahydrofolate. 5,10-Methylenetetrahydrofolate + NADP+ <=> 5,10-Methenyltetrahydrofolate + NADPH (R01220, EC 1.5.1.5). Catalysed by methylenetetrahydrofolate dehydrogenase (NADP+) / methenyltetrahydrofolate cyclohydrolase: Cal6303_3511.
3. 5,10-Methenyltetrahydrofolate <=> 10-Formyltetrahydrofolate. 5,10-Methenyltetrahydrofolate + H2O <=> 10-Formyltetrahydrofolate + H+ (R01655, EC 3.5.4.9). Catalysed by methylenetetrahydrofolate dehydrogenase (NADP+) / methenyltetrahydrofolate cyclohydrolase: Cal6303_3511.
4. 10-Formyltetrahydrofolate => Tetrahydrofolate. Reaction R00943. No gene is listed for this step.

Further reactions
- Chorismate <=> 4-Hydroxybenzoate. 4-Hydroxybenzoate + Pyruvate <=> Chorismate (R01302, EC 4.1.3.40). Catalysed by chorismate lyase: Cal6303_4858.
- 4-Hydroxybenzoate + all-trans-Polyprenyl diphosphate => 4-Hydroxy-3-polyprenylbenzoate. all-trans-Polyprenyl diphosphate + 4-Hydroxybenzoate <=> 4-Hydroxy-3-polyprenylbenzoate + Diphosphate (R05000, EC 2.5.1.39). Catalysed by 4-hydroxybenzoate polyprenyltransferase: Cal6303_0959.
- 4-Hydroxy-3-polyprenylbenzoate => 2-Polyprenylphenol. 2-Polyprenylphenol + CO2 <=> 4-Hydroxy-3-polyprenylbenzoate (R04985, EC 4.1.1.98). Catalysed by 4-hydroxy-3-polyprenylbenzoate decarboxylase: Cal6303_1049; flavin prenyltransferase: Cal6303_1086.
- 2-Polyprenyl-6-methoxyphenol => 2-Methoxy-6-all-trans-polyprenyl-1,4-benzoquinol. 2-Polyprenyl-6-methoxyphenol + Oxygen <=> 2-Methoxy-6-all-trans-polyprenyl-1,4-benzoquinol + H2O (R12658, EC 1.14.13.-). Catalysed by 2-octaprenyl-6-methoxyphenol hydroxylase: Cal6303_3828.
- Coproporphyrin III => Fe-coproporphyrin III. Fe-coproporphyrin III + 2 H+ <=> Coproporphyrin III + Fe2+ (R11329, EC 4.99.1.9). Catalysed by protoporphyrin/coproporphyrin ferrochelatase: Cal6303_2784, Cal6303_4083.
- D-Fructose 6-phosphate => D-Mannose 6-phosphate. D-Mannose 6-phosphate <=> D-Fructose 6-phosphate (R00772, EC 5.3.1.8). Catalysed by mannose-6-phosphate isomerase: Cal6303_1507.
- D-Mannose 1-phosphate => GDP-mannose. GTP + D-Mannose 1-phosphate <=> Diphosphate + GDP-mannose (R00885, EC 2.7.7.13). Catalysed by mannose-1-phosphate guanylyltransferase: Cal6303_3507.
- 7,8-Dihydroneopterin => 6-(Hydroxymethyl)-7,8-dihydropterin. 7,8-Dihydroneopterin <=> Glycolaldehyde + 6-(Hydroxymethyl)-7,8-dihydropterin (R03504, EC 4.1.2.25). Catalysed by 7,8-dihydroneopterin aldolase/epimerase/oxygenase: Cal6303_0771.
- 6-(Hydroxymethyl)-7,8-dihydropterin => Dihydropteroate. 6-(Hydroxymethyl)-7,8-dihydropterin + 4-Aminobenzoate <=> Dihydropteroate + H2O (R03066, EC 2.5.1.15). Catalysed by dihydropteroate synthase: Cal6303_3681.
- 6-Hydroxymethyl-7,8-dihydropterin diphosphate => Dihydropteroate. 6-Hydroxymethyl-7,8-dihydropterin diphosphate + 4-Aminobenzoate <=> Diphosphate + Dihydropteroate (R03067, EC 2.5.1.15). Catalysed by dihydropteroate synthase: Cal6303_3681.
- Dihydropteroate => Dihydrofolate. ATP + Dihydropteroate + L-Glutamate <=> ADP + Orthophosphate + Dihydrofolate (R02237, EC 6.3.2.12, 6.3.2.17). Catalysed by dihydrofolate synthase / folylpolyglutamate synthase: Cal6303_1438.
- D-Glucose 1-phosphate => UDP-glucose. UTP + D-Glucose 1-phosphate <=> Diphosphate + UDP-glucose (R00289, EC 2.7.7.9). Catalysed by UTP--glucose-1-phosphate uridylyltransferase: Cal6303_1048.
- UDP-glucose => UDP-glucuronate. UDP-glucose + H2O + 2 NAD+ <=> UDP-glucuronate + 2 NADH + 2 H+ (R00286, EC 1.1.1.22). Catalysed by UDPglucose 6-dehydrogenase: Cal6303_2054, Cal6303_5608.
- 2-Oxo-3-hydroxy-4-phosphobutanoate <=> O-Phospho-4-hydroxy-L-threonine. O-Phospho-4-hydroxy-L-threonine + 2-Oxoglutarate <=> 2-Oxo-3-hydroxy-4-phosphobutanoate + L-Glutamate (R05085, EC 2.6.1.52). Catalysed by phosphoserine aminotransferase: Cal6303_0946.
- 3-Amino-2-oxopropyl phosphate => Pyridoxine phosphate. 3-Amino-2-oxopropyl phosphate + 1-Deoxy-D-xylulose 5-phosphate <=> Pyridoxine phosphate + Orthophosphate + 2 H2O (R05838, EC 2.6.99.2). Catalysed by pyridoxine 5-phosphate synthase: Cal6303_4684.
- Pyridoxine phosphate => Pyridoxal phosphate. Pyridoxine phosphate + Oxygen <=> Hydrogen peroxide + Pyridoxal phosphate (R00278, EC 1.4.3.5). Catalysed by pyridoxamine 5'-phosphate oxidase: Cal6303_3503, Cal6303_5061.
- Thiamin monophosphate => Thiamine. Thiamin monophosphate + H2O <=> Thiamine + Orthophosphate (R02135, EC 3.1.3.1). Catalysed by alkaline phosphatase: Cal6303_2984.
- 5-Amino-6-(1-D-ribitylamino)uracil => 5-Amino-5-(4-hydroxybenzyl)-6-(D-ribitylimino)-5,6-dihydrouracil. 5-Amino-6-(1-D-ribitylamino)uracil + L-Tyrosine + S-Adenosyl-L-methionine <=> 5-Amino-5-(4-hydroxybenzyl)-6-(D-ribitylimino)-5,6-dihydrouracil + Iminoglycine + L-Methionine + 5'-Deoxyadenosine (R12161, EC 2.5.1.147). Catalysed by 5-amino-6-(D-ribitylamino)uracil---L-tyrosine 4-hydroxyphenyl transferase: Cal6303_4393.
- 5-Amino-5-(4-hydroxybenzyl)-6-(D-ribitylimino)-5,6-dihydrouracil => 7,8-Didemethyl-8-hydroxy-5-deazariboflavin. 5-Amino-5-(4-hydroxybenzyl)-6-(D-ribitylimino)-5,6-dihydrouracil + S-Adenosyl-L-methionine <=> 7,8-Didemethyl-8-hydroxy-5-deazariboflavin + Ammonia + L-Methionine + 5'-Deoxyadenosine (R12162, EC 4.3.1.32). Catalysed by 7,8-didemethyl-8-hydroxy-5-deazariboflavin synthase: Cal6303_0714.
- 7,8-Diaminononanoate => Dethiobiotin. ATP + 7,8-Diaminononanoate + CO2 <=> ADP + Orthophosphate + Dethiobiotin (R03182, EC 6.3.3.3). Catalysed by dethiobiotin synthetase: Cal6303_1153.
- (2R)-O-Phospho-3-sulfolactate => (2R)-3-Sulfolactate. (2R)-O-Phospho-3-sulfolactate + H2O <=> (2R)-3-Sulfolactate + Orthophosphate (R05789, EC 3.1.3.71). Catalysed by 2-phosphosulfolactate phosphatase: Cal6303_4263.
- 3-Aminopropanal => beta-Alanine. 3-Aminopropanal + NAD+ + H2O <=> beta-Alanine + NADH + H+ (R00904, EC 1.2.1.3). Catalysed by aldehyde dehydrogenase (NAD+): Cal6303_4914.
- gamma-L-Glutamyl-L-cysteine => Glutathione. ATP + gamma-L-Glutamyl-L-cysteine + Glycine <=> ADP + Orthophosphate + Glutathione (R00497, EC 6.3.2.3). Catalysed by glutathione synthase: Cal6303_3802.
- 2-Methyl-6-solanyl-1,4-benzoquinol => Plastoquinol-9. S-Adenosyl-L-methionine + 2-Methyl-6-solanyl-1,4-benzoquinol <=> S-Adenosyl-L-homocysteine + Plastoquinol-9 (R10709, EC 2.1.1.295). Catalysed by MPBQ/MSBQ methyltransferase: Cal6303_4397.
- 7,8-Dihydroneopterin 3'-triphosphate => 7,8-Dihydroneopterin. 7,8-Dihydroneopterin 3'-triphosphate + 3 H2O <=> 7,8-Dihydroneopterin + 3 Orthophosphate (R04620, EC 3.1.3.1). Catalysed by alkaline phosphatase: Cal6303_2984; alkaline phosphatase D: Cal6303_4323.
- Chorismate => 4-Amino-4-deoxychorismate. Chorismate + L-Glutamine <=> 4-Amino-4-deoxychorismate + L-Glutamate (R01716, EC 2.6.1.85). Catalysed by para-aminobenzoate synthetase: Cal6303_0953.
- 4-Amino-4-deoxychorismate => 4-Aminobenzoate. 4-Amino-4-deoxychorismate <=> 4-Aminobenzoate + Pyruvate (R05553, EC 4.1.3.38). Catalysed by 4-amino-4-deoxychorismate lyase: Cal6303_1808.
- Heme => Heme O. Heme + H2O + trans,trans-Farnesyl diphosphate <=> Heme O + Diphosphate (R07411, EC 2.5.1.141). Catalysed by heme o synthase: Cal6303_4204.
- Heme O => Heme A. Heme O + H2O + 2 Acceptor <=> Heme A + 2 Reduced acceptor (R07412, EC 1.17.99.9). Catalysed by heme a synthase: Cal6303_4203.
- GTP => 7,8-Dihydroneopterin 3'-triphosphate. GTP + H2O <=> 7,8-Dihydroneopterin 3'-triphosphate + Formate (R00424, EC 3.5.4.16). Catalysed by GTP cyclohydrolase IA: Cal6303_4100.
- 7,8-Dihydroneopterin 3'-triphosphate => 6-Pyruvoyltetrahydropterin. 7,8-Dihydroneopterin 3'-triphosphate <=> 6-Pyruvoyltetrahydropterin + Triphosphate (R04286, EC 4.2.3.12). Catalysed by 6-pyruvoyltetrahydropterin/6-carboxytetrahydropterin synthase: Cal6303_5493.
- 4-Methyl-5-(2-phosphooxyethyl)thiazole + 4-Amino-5-hydroxymethyl-2-methylpyrimidine diphosphate => Thiamin monophosphate. 4-Amino-5-hydroxymethyl-2-methylpyrimidine diphosphate + 4-Methyl-5-(2-phosphooxyethyl)thiazole <=> Diphosphate + Thiamin monophosphate (R03223, EC 2.5.1.3). Catalysed by thiamine-phosphate pyrophosphorylase: Cal6303_3843.
- NAD+ => NADP+. ATP + NAD+ <=> ADP + NADP+ (R00104, EC 2.7.1.23). Catalysed by NAD+ kinase: Cal6303_4628, Cal6303_4974.
- Tetrahydrofolate <=> THF-L-glutamate. ATP + Tetrahydrofolate + L-Glutamate <=> ADP + Orthophosphate + THF-L-glutamate (R00942, EC 6.3.2.17). Catalysed by dihydrofolate synthase / folylpolyglutamate synthase: Cal6303_1438.
- UDP-glucuronate <=> UDP-D-galacturonate (R01385, EC 5.1.3.6). Catalysed by UDP-glucuronate 4-epimerase: Cal6303_2108.
- Thiamine => 5-(2-Hydroxyethyl)-4-methylthiazole + 4-Amino-5-hydroxymethyl-2-methylpyrimidine. Thiamine + H2O <=> 4-Amino-5-hydroxymethyl-2-methylpyrimidine + 5-(2-Hydroxyethyl)-4-methylthiazole + H+ (R02133, EC 3.5.99.2). Catalysed by thiaminase (transcriptional activator TenA): Cal6303_4996.
- 4-Amino-5-hydroxymethyl-2-methylpyrimidine => 4-Amino-2-methyl-5-(phosphooxymethyl)pyrimidine. ATP + 4-Amino-5-hydroxymethyl-2-methylpyrimidine <=> ADP + 4-Amino-2-methyl-5-(phosphooxymethyl)pyrimidine (R03471, EC 2.7.1.49). Catalysed by hydroxymethylpyrimidine/phosphomethylpyrimidine kinase: Cal6303_1583.
- Enzyme N6-(dihydrolipoyl)lysine <=> Enzyme N6-(lipoyl)lysine. Enzyme N6-(dihydrolipoyl)lysine + NAD+ <=> Enzyme N6-(lipoyl)lysine + NADH + H+ (R07618, EC 1.8.1.4). Catalysed by dihydrolipoyl dehydrogenase: Cal6303_4192.
- L-Methionine => S-Adenosyl-L-methionine. Orthophosphate + Diphosphate + S-Adenosyl-L-methionine <=> ATP + L-Methionine + H2O (R00177, EC 2.5.1.6). Catalysed by S-adenosylmethionine synthetase: Cal6303_3868.
- Nicotinate => Nicotinate D-ribonucleotide. Nicotinate D-ribonucleotide + Diphosphate + ADP + Orthophosphate <=> Nicotinate + 5-Phospho-alpha-D-ribose 1-diphosphate + ATP + H2O + H+ (R01724, EC 6.3.4.21). Catalysed by nicotinate phosphoribosyltransferase: Cal6303_5018.
- Cob(I)alamin => Cobamide coenzyme. ATP + Cob(I)alamin <=> Triphosphate + Cobamide coenzyme (R01492, EC 2.5.1.17). Catalysed by cob(I)alamin adenosyltransferase: Cal6303_4704; cob(I)alamin adenosyltransferase: Cal6303_4689, Cal6303_5541.
- 3-(4-Hydroxyphenyl)pyruvate => Homogentisate. 3-(4-Hydroxyphenyl)pyruvate + Oxygen <=> Homogentisate + CO2 (R02521, EC 1.13.11.27). Catalysed by 4-hydroxyphenylpyruvate dioxygenase: Cal6303_0145.
- L-Cysteine => [Enzyme]-S-sulfanylcysteine. [Enzyme]-cysteine + L-Cysteine <=> [Enzyme]-S-sulfanylcysteine + L-Alanine (R07460, EC 2.8.1.7). Catalysed by cysteine desulfurase: Cal6303_0397, Cal6303_0632, Cal6303_4713.
- Octanoic acid => [Lipoyl-carrier protein E2]-N6-octanoyl-L-lysine. ATP + Octanoic acid + Lipoyl-carrier protein E2 <=> [Lipoyl-carrier protein E2]-N6-octanoyl-L-lysine + AMP + Diphosphate (R12429, EC 6.3.1.20). Catalysed by lipoate---protein ligase: Cal6303_2899.
- THF-polyglutamate <=> THF-polyglutamate. ATP + THF-polyglutamate(n) + L-Glutamate <=> ADP + Orthophosphate + THF-polyglutamate(n+1) (R04241, EC 6.3.2.17). Catalysed by dihydrofolate synthase / folylpolyglutamate synthase: Cal6303_1438.

Other genes on the map
- Cal6303_5279: 2-amino-4-hydroxy-6-hydroxymethyldihydropteridin epyrophosphokinase [K00950; EC 2.7.6.3]

Modules complete in this genome
- Tocopherol/tocotorienol biosynthesis, homogentisate + phytyl/geranylgeranyl-PP => tocopherol/tocotorienol (M00112)
- Adenine ribonucleotide biosynthesis, IMP => ADP,ATP (M00049)
- Pyrimidine ribonucleotide biosynthesis, UMP => UDP/UTP,CDP/CTP (M00052)
- NAD biosynthesis, aspartate => quinolinate => NAD (M00115)
- Coenzyme A biosynthesis, pantothenate => CoA (M00120)
- Heme biosynthesis, plants and bacteria, glutamate => heme (M00121)
- Lipoic acid biosynthesis, plants and bacteria, octanoyl-ACP => dihydrolipoyl-E2/H (M00881)
- Molybdenum cofactor biosynthesis, GTP => molybdenum cofactor (M00880)
- Phylloquinone biosynthesis, chorismate (+ phytyl-PP) => phylloquinol (M00932)
- Biotin biosynthesis, BioU pathway, pimeloyl-ACP/CoA => biotin (M00950)
